One subsystem of GCA_014931415.1 (dienerlab/2026_strain_course), a genome-scale metabolic model of an organism or community that the file does not name: 5 reactions and 2 genes.

reaction | equation | compartment | EC | gene rule | PMID
D-fructose-1,6-bisphosphate D-glyceraldehyde-3-phosphate-lyase (glycerone-phosphate-forming) | D-fructose-1,6-bisphosphate <-> Glycerone-phosphate + Glyceraldehyde3-phosphate | cytosol | 4.1.2.13 | CP063121_1_741 | -
Sedoheptulose 1,7-bisphosphate D-glyceraldehyde-3-phosphate-lyase | Sedoheptulose 1,7-bisphosphate <-> Glycerone-phosphate + D-Erythrose4-phosphate | cytosol | 4.1.2.13 | CP063121_1_741 | -
D-Fructose 1-phosphate D-glyceraldehyde-3-phosphate-lyase | D-fructose-1-phosphate <-> Glycerone-phosphate + D-Glyceraldehyde | cytosol | 4.1.2.13 | CP063121_1_741 | -
beta-D-fructose-1,6-bisphosphate D-glyceraldehyde-3-phosphate-lyase (glycerone-phosphate-forming) | 1,6-di-O-phosphonato-beta-D-fructofuranose <-> Glycerone-phosphate + Glyceraldehyde3-phosphate | cytosol | 4.1.2.13 | CP063121_1_741 | -
ATP:Sedoheptulose 7-phosphate 1-phosphotransferase | ATP + Sedoheptulose7-phosphate -> H+ + ADP + Sedoheptulose 1,7-bisphosphate | cytosol | 2.7.1.11 | CP063121_1_870 | -

Subsystem: sedoheptulose bisphosphate bypass